EMBL GEMs Bacteroides stercoris ATCC 43183: Histidine metabolism
Organism: Bacteroides stercoris ATCC 43183
15 reactions and 13 genes.
The model file names no subsystems; reactions are grouped by the subsystem or pathway that their identifiers have in BiGG, VMH, KEGG or MetaCyc, so a group may be only a fragment of its pathway.

1. Allantoate amidinohydrolase  reversible, EC 3.5.3.4
   Allantoate + H2O <-> (-)-Ureidoglycolate + Urea  (cytosol)

2. N-Formyl-L-glutamate amidohydrolase, EC 3.5.1.68
   H2O + N-Formyl-L-glutamate -> Formate + L-Glutamate + 2 H+  (cytosol)

3. Histidinol-phosphate transaminase, EC 2.6.1.9
   L-Glutamate + 3-(Imidazol-4-yl)-2-oxopropyl phosphate -> 2-Oxoglutarate + L-Histidinol phosphate  (cytosol)
   Genes: hisC [WP_005654796_1]

4. Histidinol-phosphatase, EC 3.1.3.15
   H2O + L-Histidinol phosphate -> L-Histidinol + Phosphate  (cytosol)
   Genes: BACSTE_RS02155 [WP_005652520_1] or hisB [WP_005654797_1] or BACSTE_RS07675 [WP_016661346_1]

5. Histidinol dehydrogenase, EC 1.1.1.23
   H2O + L-Histidinol + 2 NAD+ -> 3 H+ + L-Histidine + 2 NADH  (cytosol)
   Genes: hisD [WP_005654794_1]

6. Histidase r, EC 4.3.1.3
   L-Histidine -> Ammonium + Urocanate  (cytosol)
   Genes: hutH [WP_005656440_1]

7. Urocanase, EC 4.2.1.49
   H2O + Urocanate -> 4-Imidazolone-5-propanoate  (cytosol)
   Genes: hutU [WP_005656450_1]

8. Imidazolonepropionase, EC 3.5.2.7
   H2O + 4-Imidazolone-5-propanoate -> H+ + N-Formimidoyl-L-glutamate  (cytosol)
   Genes: hutI [WP_005656444_1]

9. Phosphoribosylpyrophosphate synthetase, EC 2.7.6.1
   ATP + Alpha-D-Ribose 5-phosphate <-> AMP + H+ + 5-Phospho-alpha-D-ribose 1-diphosphate  (cytosol)
   Genes: BACSTE_RS05745 [WP_005654019_1]

10. ATP phosphoribosyltransferase, EC 2.4.2.17
   ATP + 5-Phospho-alpha-D-ribose 1-diphosphate -> Diphosphate + 1-(5-Phosphoribosyl)-ATP  (cytosol)
   Genes: hisG [WP_005654792_1]

11. Phosphoribosyl-ATP pyrophosphatase, EC 3.6.1.31
   H2O + 1-(5-Phosphoribosyl)-ATP -> H+ + Diphosphate + 1-(5-Phosphoribosyl)-AMP  (cytosol)
   Genes: hisIE [WP_005652632_1] or hisD [WP_005654794_1]

12. Phosphoribosyl-AMP cyclohydrolase, EC 3.5.4.19
   H2O + 1-(5-Phosphoribosyl)-AMP -> 1-(5-Phosphoribosyl)-5-[(5-phosphoribosylamino)methylideneamino]imidazole-4-carboxamide  (cytosol)
   Genes: hisIE [WP_005652632_1] or hisD [WP_005654794_1]

13. 1-(5-phosphoribosyl)-5-[(5-phosphoribosylamino)methylideneamino)imidazole-4-carboxamide isomerase, EC 5.3.1.16
   1-(5-Phosphoribosyl)-5-[(5-phosphoribosylamino)methylideneamino]imidazole-4-carboxamide <-> 5-[(5-phospho-1-deoxyribulos-1-ylamino)methylideneamino]-1-(5-phosphoribosyl)imidazole-4-carboxamide  (cytosol)
   Genes: hisA [WP_005652635_1]

14. Imidazole-glycerol-3-phosphate synthase, EC 4.1.3.-
   L-Glutamine + 5-[(5-phospho-1-deoxyribulos-1-ylamino)methylideneamino]-1-(5-phosphoribosyl)imidazole-4-carboxamide -> 5-Amino-1-(5-Phospho-D-ribosyl)imidazole-4-carboxamide + D-erythro-1-(Imidazol-4-yl)glycerol 3-phosphate + L-Glutamate + H+  (cytosol)
   Genes: hisF [WP_040315556_1]

15. Imidazoleglycerol-phosphate dehydratase, EC 4.2.1.19
   D-erythro-1-(Imidazol-4-yl)glycerol 3-phosphate -> H2O + 3-(Imidazol-4-yl)-2-oxopropyl phosphate  (cytosol)
   Genes: hisB [WP_005654797_1]

Genes: hisG, hutH, hisD, BACSTE_RS02155, hisB, BACSTE_RS07675, hisC, hisF, hutI, hisIE, hisA, BACSTE_RS05745, hutU